# Cardiolipin Biosynthesis CL(18:4(6Z,9Z,12Z,15Z)/18:2(9Z,12Z)/20:2(11Z,14Z)/22:5(4Z,7Z,10Z,13Z,16Z)) (SMP0219935)

Organism: Homo sapiens
Category: Metabolite Pathway / Metabolic

## Description
Cardiolipin (CL) is an important component of the inner mitochondrial membrane where it constitutes about 20% of the total lipid composition. It is essential for the optimal function of numerous enzymes that are involved in mitochondrial energy metabolism (Wikipedia). Cardiolipin biosynthesis occurs mainly in the mitochondria, but there also exists an alternative synthesis route for CDP-diacylglycerol that takes place in the endoplasmic reticulum. This second route may supplement this pathway. All membrane-localized enzymes are coloured dark green in the image. First, dihydroxyacetone phosphate (or glycerone phosphate) from glycolysis is used by the cytosolic enzyme glycerol-3-phosphate dehydrogenase [NAD(+)] to synthesize sn-glycerol 3-phosphate. Second, the mitochondrial outer membrane enzyme glycerol-3-phosphate acyltransferase esterifies an acyl-group to the sn-1 position of sn-glycerol 3-phosphate to form 1-acyl-sn-glycerol 3-phosphate (lysophosphatidic acid or LPA). Third, the enzyme 1-acyl-sn-glycerol-3-phosphate acyltransferase converts LPA into phosphatidic acid (PA or 1,2-diacyl-sn-glycerol 3-phosphate) by esterifying an acyl-group to the sn-2 position of the glycerol backbone. PA is then transferred to the inner mitochondrial membrane to continue cardiolipin synthesis. Fourth, magnesium-dependent phosphatidate cytidylyltransferase catalyzes the conversion of PA into CDP-diacylglycerol. Fifth, CDP-diacylglycerol--glycerol-3-phosphate 3-phosphatidyltransferase synthesizes phosphatidylglycerophosphate (PGP). Sixth, phosphatidylglycerophosphatase and protein-tyrosine phosphatase dephosphorylates PGP to form phosphatidylglycerol (PG). Last, cardiolipin synthase catalyzes the synthesis of cardiolipin by transferring a phosphatidyl group from a second CDP-diacylglycerol to PG. It requires a divalent metal cation cofactor.

## Reactions among these elements
1. Dihydroxyacetone phosphate + NADH => Glycerol 3-phosphate + NAD; enzyme: Glycerol-3-phosphate dehydrogenase [NAD(+)], cytoplasmic (GPD1)
2. Stearidonoyl-CoA + Glycerol 3-phosphate => Coenzyme A + LysoPA(18:4(6Z,9Z,12Z,15Z)/0:0); enzyme: Glycerol-3-phosphate acyltransferase (GPAM)

## Proteins
Glycerol-3-phosphate dehydrogenase [NAD(+)], cytoplasmic (GPD1, P21695); 1-Acyl-sn-glycerol-3-phosphate acyltransferase epsilon (AGPAT5, Q9NUQ2); Phosphatidate cytidylyltransferase 2 (CDS2, O95674); CDP-diacylglycerol--glycerol-3-phosphate 3-phosphatidyltransferase, mitochondrial (PGS1, Q32NB8); Phosphatidylglycerophosphatase and protein-tyrosine phosphatase 1 (PTPMT1, Q8WUK0); Cardiolipin synthase (CRLS1, Q9UJA2); Glycerol-3-phosphate acyltransferase

## Genes in the diagram
GPAM

## Metabolites
Coenzyme A; Cytidine monophosphate; Cytidine triphosphate; Dihydroxyacetone phosphate; Glycerol 3-phosphate; Hydrogen Ion; Linoleoyl-CoA; LysoPA(18:4(6Z,9Z,12Z,15Z)/0:0); NAD; NADH; PA(18:4(6Z,9Z,12Z,15Z)/18:2(9Z,12Z)); PG(16:0/16:0); Phosphate; Pyrophosphate; Stearidonoyl-CoA; Water

## References
PMID 16678169, PMID 21173190, PMID 22409430, PMID 18238778, PMID 24549054, PMID 7772607, PMID 14702039, PMID 17974005